Reactions with no subsystem in Cellulosilyticum lentocellum (strain ATCC 49066 / DSM 5427 / NCIMB 11756 / RHM5) (part 4 of 5)
Subsystem of Path2Models BMID000000142035, a genome-scale metabolic model of Cellulosilyticum lentocellum (strain ATCC 49066 / DSM 5427 / NCIMB 11756 / RHM5). It holds 659 reactions and 495 genes.

390. MNXR62020_i, EC 3.2.1.20
   H2O + alpha-D-glucose <-> alpha-D-glucose + alpha-D-glucose  (intracellular)
   Genes: MetaCyc_GIWK_543_MONOMER

391. MNXR14493_i, EC 3.2.1.107, 3.2.1.20, 3.2.1.22, 3.2.1.48, 3.2.1.84
   H2O + alpha-maltose <-> 2 alpha-D-glucose  (intracellular)
   Genes: MetaCyc_GIWK_543_MONOMER

392. MNXR63885_i, EC 2.4.1.1
   phosphate + alpha-D-glucose <-> alpha-D-glucose 1-phosphate(2-) + alpha-D-glucose  (intracellular)
   Genes: MetaCyc_GIWK_3823_MONOMER or MetaCyc_GIWK_3981_MONOMER

393. MNXR61734_i, EC 3.2.1.1, 3.2.1.98
   H2O + alpha-D-glucose <-> alpha-maltohexaose + alpha-D-glucose  (intracellular)
   Genes: MetaCyc_GIWK_151_MONOMER or MetaCyc_GIWK_1246_MONOMER or MetaCyc_GIWK_1430_MONOMER or MetaCyc_GIWK_3086_MONOMER

394. MNXR61869_i, EC 3.2.1.1
   H2O + alpha-D-glucose <-> alpha-maltopentaose + alpha-D-glucose  (intracellular)
   Genes: MetaCyc_GIWK_151_MONOMER or MetaCyc_GIWK_1246_MONOMER or MetaCyc_GIWK_1430_MONOMER or MetaCyc_GIWK_3086_MONOMER

395. MNXR63373_i, EC 2.4.1.18
   alpha-D-glucose <-> starch  (intracellular)
   Genes: MetaCyc_GIWK_2586_MONOMER

396. MNXR22478_i, EC 3.2.1.1
   starch + H2O <-> a large-branched glucan  (intracellular)
   Genes: MetaCyc_GIWK_151_MONOMER or MetaCyc_GIWK_1246_MONOMER or MetaCyc_GIWK_1430_MONOMER or MetaCyc_GIWK_3086_MONOMER

397. MNXR22479_i, EC 3.2.1.41
   a large-branched glucan + H2O <-> a long-linear glucan  (intracellular)
   Genes: MetaCyc_GIWK_1905_MONOMER or MetaCyc_GIWK_3057_MONOMER

398. MNXR37629_i, EC 2.4.1.1
   a long-linear glucan + phosphate <-> a long-linear glucan + alpha-D-glucose 1-phosphate(2-)  (intracellular)
   Genes: MetaCyc_GIWK_3823_MONOMER or MetaCyc_GIWK_3981_MONOMER

399. D-Glucose-1-phosphate phosphohydrolase (MNXR33042_i), EC 3.1.3.10
   H2O + alpha-D-glucose 1-phosphate(2-) <-> D-glucopyranose + phosphate  (intracellular)

400. MNXR62592_i, EC 2.4.1.25
   alpha-maltotriose + glucan <-> D-glucopyranose + glucan  (intracellular)
   Genes: MetaCyc_GIWK_3982_MONOMER

401. MNXR61962_i, EC 5.3.1.5
   D-glucopyranose <-> keto-D-fructose  (intracellular)
   Genes: MetaCyc_GIWK_38_MONOMER

402. MNXR37417_i, EC 2.7.1.4
   H(+) + ADP + beta-D-fructofuranose 6-phosphate(2-) <-> keto-D-fructose + ATP  (intracellular)
   Genes: MetaCyc_GIWK_265_MONOMER or MetaCyc_GIWK_3498_MONOMER

403. MNXR61950_i, EC 2.7.1.69
   H2O + a [protein]-L-histidine + D-fructofuranose 1-phosphate(2-) <-> keto-D-fructose + 3'-phospho-L-histidine  (intracellular)
   Genes: MetaCyc_GIWK_54_MONOMER or MetaCyc_GIWK_363_MONOMER or MetaCyc_GIWK_1298_MONOMER or MetaCyc_GIWK_3595_MONOMER or MetaCyc_GIWK_4067_MONOMER

404. MNXR61613_i, EC 2.7.3.9
   pyruvate + 3'-phospho-L-histidine <-> a [protein]-L-histidine + phosphoenolpyruvate  (intracellular)
   Genes: MetaCyc_GIWK_3094_MONOMER

405. MNXR19579_i, EC 2.7.13.3
   H(+) + a protein N-phospho-L-histidine + ADP <-> ATP + a [protein]-L-histidine  (intracellular)
   Genes: MetaCyc_GIWK_750_MONOMER or MetaCyc_GIWK_1719_MONOMER or MetaCyc_GIWK_3386_MONOMER or MetaCyc_GIWK_3633_MONOMER or MetaCyc_GIWK_578_MONOMER

406. MNXR62005_i, EC 2.7.1.69
   3'-phospho-L-histidine + alpha-lactose <-> lactose 6-phosphate + a [protein]-L-histidine  (intracellular)
   Genes: MetaCyc_GIWK_54_MONOMER or MetaCyc_GIWK_363_MONOMER or MetaCyc_GIWK_1298_MONOMER or MetaCyc_GIWK_3595_MONOMER or MetaCyc_GIWK_4067_MONOMER

407. MNXR61610_i, EC 2.7.1.69
   sucrose + 3'-phospho-L-histidine <-> a [protein]-L-histidine + sugar phosphate  (intracellular)
   Genes: MetaCyc_GIWK_1138_MONOMER or MetaCyc_GIWK_54_MONOMER or MetaCyc_GIWK_363_MONOMER or MetaCyc_GIWK_1298_MONOMER or MetaCyc_GIWK_3595_MONOMER or MetaCyc_GIWK_4067_MONOMER

408. MNXR37050_i, EC 2.4.1.20
   beta-D-glucose + alpha-D-glucose 1-phosphate(2-) <-> beta-cellobiose + phosphate  (intracellular)
   Genes: MetaCyc_GIWK_2688_MONOMER

409. MNXR36908_i, EC 3.2.1.176, 3.2.1.91
   H2O + cellodextrin <-> beta-cellobiose  (intracellular)
   Genes: MetaCyc_GIWK_51_MONOMER or MetaCyc_GIWK_743_MONOMER or MetaCyc_GIWK_3812_MONOMER

410. MNXR62577_i, EC 3.2.1.-, 3.2.1.91
   H2O + maltotetraose <-> 2 beta-cellobiose  (intracellular)
   Genes: MetaCyc_GIWK_51_MONOMER or MetaCyc_GIWK_743_MONOMER or MetaCyc_GIWK_3812_MONOMER

411. cellobiose glucohydrolase (MNXR10073_i), EC 3.2.1.108, 3.2.1.21, 3.2.1.74
   2 beta-D-glucose <-> beta-cellobiose + H2O  (intracellular)
   Genes: MetaCyc_GIWK_623_MONOMER or MetaCyc_GIWK_744_MONOMER or MetaCyc_GIWK_1743_MONOMER or MetaCyc_GIWK_2706_MONOMER or MetaCyc_GIWK_3275_MONOMER

412. MNXR37051_i, EC 2.4.1.49
   cellodextrin + phosphate <-> a 1,4-β-D-glucan + alpha-D-glucose 1-phosphate(2-)  (intracellular)
   Genes: MetaCyc_GIWK_4295_MONOMER

413. MNXR37839_i, EC 2.4.1.1
   alpha-D-glucose 1-phosphate(2-) <-> a debranched limit dextrin + phosphate  (intracellular)
   Genes: MetaCyc_GIWK_3823_MONOMER or MetaCyc_GIWK_3981_MONOMER

414. MNXR63884_i, EC 3.2.1.33
   H2O + limit dextrin <-> alpha-maltotetraose + a debranched limit dextrin  (intracellular)
   Genes: MetaCyc_GIWK_2179_MONOMER

415. MNXR19762_i, EC 3.2.1.33
   beta-D-glucose + a debranched limit dextrin <-> a limit dextrin with short branches + H2O  (intracellular)

416. MNXR63669_i, EC 2.4.1.25
   limit dextrin <-> a limit dextrin with short branches  (intracellular)
   Genes: MetaCyc_GIWK_3982_MONOMER

417. MNXR37145_i, EC 2.4.1.1
   alpha-maltotetraose + alpha-D-glucose 1-phosphate(2-) <-> glycogen + phosphate  (intracellular)
   Genes: MetaCyc_GIWK_3823_MONOMER or MetaCyc_GIWK_3981_MONOMER

418. MNXR61973_i, EC 2.4.1.1
   limit dextrin + alpha-D-glucose 1-phosphate(2-) <-> glycogen + phosphate  (intracellular)
   Genes: MetaCyc_GIWK_3823_MONOMER or MetaCyc_GIWK_3981_MONOMER

419. MNXR22897_i, EC 2.4.1.18
   glycogen <-> a glucosylated glycogenin  (intracellular)
   Genes: MetaCyc_GIWK_2586_MONOMER

420. MNXR61970_i, EC 2.4.1.18
   alpha-D-glucose <-> glycogen  (intracellular)
   Genes: MetaCyc_GIWK_2586_MONOMER

421. MNXR39737_i, EC 2.4.1.1
   alpha-maltotriose + alpha-D-glucose 1-phosphate(2-) <-> alpha-maltotetraose + phosphate  (intracellular)
   Genes: MetaCyc_GIWK_3823_MONOMER or MetaCyc_GIWK_3981_MONOMER

422. MNXR37560_i, EC 2.4.1.1
   a linear malto-oligosaccharide + phosphate <-> a linear malto-oligosaccharide + alpha-D-glucose 1-phosphate(2-)  (intracellular)
   Genes: MetaCyc_GIWK_3823_MONOMER or MetaCyc_GIWK_3981_MONOMER

423. MNXR37545_i, EC 3.2.1.68
   an exposed unphosphorylated, (α-1,6)-branched malto-oligosaccharide tail on amylopectin + H2O <-> a linear malto-oligosaccharide + amylopectin  (intracellular)
   Genes: MetaCyc_GIWK_2179_MONOMER

424. MNXR37313_i
   beta-D-glucose 1-phosphate(2-) <-> alpha-D-glucose 1-phosphate(2-)  (intracellular)

425. MNXR61972_i, EC 2.4.1.21
   ADP + alpha-D-glucose <-> ADP-D-glucose + alpha-D-glucose  (intracellular)
   Genes: MetaCyc_GIWK_1141_MONOMER or MetaCyc_GIWK_3258_MONOMER

426. MNXR19372_i, EC 2.3.1.128
   CoA + a ribosomal protein-N-acetyl-L-alanine <-> acetyl-CoA(4-) + a ribosomal protein-L-alanine  (intracellular)
   Genes: MetaCyc_GIWK_1726_MONOMER

427. MNXR61851_i, EC 2.3.1.9
   CoA + acetoacetyl-CoA <-> 2 acetyl-CoA(4-)  (intracellular)

428. acetyl-CoA:acetoin O-acetyltransferase (MNXR9077_i), EC 2.3.1.190
   H(+) + NADH(2-) + acetyl-CoA(4-) + acetaldehyde <-> CoA + acetoin + NAD(+)  (intracellular)

429. RXN66-479
   phytenal: C20H38O + NAD(+) + H2O <-> phytenate: C20H37O2 + NADH(2-) + 2 H(+)  (intracellular)

430. MNXR20704_i, EC 1.2.1.3
   H2O + octanal + NAD(+) <-> 2 H(+) + NADH(2-) + octanoate  (intracellular)
   Genes: MetaCyc_GIWK_2281_MONOMER

431. MNXR21503_i
   H(+) + NADH(2-) + 3-dehydrocholate <-> isocholate + NAD(+)  (intracellular)

432. MNXR21502_i, EC 1.1.1.-
   H(+) + NADH(2-) + 3-dehydrocholate <-> cholate + NAD(+)  (intracellular)

433. 3alpha,7alpha,12alpha-trihydroxy-5beta-cholanate:NADP+ 12-oxidoreductase (MNXR7088_i), EC 1.1.1.176
   H(+) + 3alpha,7alpha-dihydroxy-12-oxo-5beta-cholanate + NADPH <-> cholate + NADP(+)  (intracellular)

434. 3alpha,7alpha,12alpha-Trihydroxy-5beta-cholanate:NAD+ 7-oxidoreductase (MNXR6858_i), EC 1.1.1.159
   H(+) + NADH(2-) + 3alpha,12alpha-dihydroxy-7-oxo-5beta-cholanate <-> cholate + NAD(+)  (intracellular)
   Genes: MetaCyc_GIWK_3176_MONOMER

435. RXN-13872
   NAD(+) <-> cyclic ADP-ribose: C15H20N5O13P2 + nicotinamide  (intracellular)

436. RXN-13873
   cyclic ADP-ribose: C15H20N5O13P2 + H2O <-> ADP-D-ribose + H(+)  (intracellular)

437. MNXR37188_i, EC 1.1.1.57
   H(+) + NADH(2-) + keto-D-fructuronate <-> D-mannonate + NAD(+)  (intracellular)
   Genes: MetaCyc_GIWK_625_MONOMER

438. MNXR62989_i, EC 1.1.1.100
   H(+) + NADPH + 3-oxo-docosapentaenoyl-CoA <-> NADP(+) + 3-hydroxy-docosapentaenoyl-CoA  (intracellular)
   Genes: MetaCyc_GIWK_3176_MONOMER or MetaCyc_GIWK_1895_MONOMER or MetaCyc_GIWK_1924_MONOMER or MetaCyc_GIWK_3413_MONOMER

439. MNXR21506_i, EC 1.1.1.100
   H(+) + a 3-oxo-glutaryl-[acp] methyl ester + NADPH <-> a 3R-hydroxyglutaryl-[acp] methyl ester + NADP(+)  (intracellular)
   Genes: MetaCyc_GIWK_1895_MONOMER or MetaCyc_GIWK_1924_MONOMER or MetaCyc_GIWK_3413_MONOMER

440. MNXR19616_i, EC 1.1.1.100
   H(+) + NADPH + a 3-oxoacyl-[acp] <-> NADP(+) + a (3R)-3-hydroxyacyl-[acyl-carrier protein]  (intracellular)
   Genes: MetaCyc_GIWK_3176_MONOMER or MetaCyc_GIWK_1895_MONOMER or MetaCyc_GIWK_1924_MONOMER or MetaCyc_GIWK_3413_MONOMER

441. MNXR19611_i, EC 4.2.1.59
   H2O + a trans-2-enoyl-[acyl-carrier protein] <-> a (3R)-3-hydroxyacyl-[acyl-carrier protein]  (intracellular)
   Genes: MetaCyc_GIWK_3173_MONOMER

442. MNXR23888_i, EC 1.1.1.100
   H(+) + a 3-oxo-petroslinoyl-[acp] + NADPH <-> a (R)-3-hydroxypetroselinoyl-[acp] + NADP(+)  (intracellular)
   Genes: MetaCyc_GIWK_3176_MONOMER

443. MNXR23889_i, EC 4.2.1.-
   a petrosel-2-enoyl-[acp] + H2O <-> a (R)-3-hydroxypetroselinoyl-[acp]  (intracellular)

444. MNXR64039_i, EC 1.1.1.100
   H(+) + a cis-delta13-3-oxo-C32:1-[acp] + NADPH <-> a cis-delta13-3-hydroxyC32:1-[acp] + NADP(+)  (intracellular)
   Genes: MetaCyc_GIWK_3176_MONOMER

445. MNXR64051_i, EC 1.1.1.100
   H(+) + a cis-delta15-3-oxo-C34:1-[acp] + NADPH <-> a cis-delta15-3-hydroxyC34:1-[acp] + NADP(+)  (intracellular)
   Genes: MetaCyc_GIWK_3176_MONOMER

446. MNXR64052_i, EC 1.1.1.100
   H(+) + a cis-delta7-3-oxo-C26:1-[acp] + NADPH <-> a cis-delta7-3-hydroxyC26:1-[acp] + NADP(+)  (intracellular)
   Genes: MetaCyc_GIWK_3176_MONOMER

447. MNXR23878_i, EC 1.1.1.100
   H(+) + NADPH + a 3-oxo-myristoyl-[acp] <-> NADP(+) + an (3R)-3-hydroxymyristoyl-[acp]  (intracellular)
   Genes: MetaCyc_GIWK_3176_MONOMER

448. MNXR23879_i, EC 4.2.1.59
   H2O + a trans tetradec-2-enoyl-[acp] <-> an (3R)-3-hydroxymyristoyl-[acp]  (intracellular)

449. MNXR24442_i, EC 1.1.1.100
   NADPH + a 3-oxo-behenoyl-[acp] <-> NADP(+) + a (R)-3-hydroxybehenoyl-[acp]  (intracellular)
   Genes: MetaCyc_GIWK_3176_MONOMER or MetaCyc_GIWK_1895_MONOMER or MetaCyc_GIWK_1924_MONOMER or MetaCyc_GIWK_3413_MONOMER

450. MNXR24505_i, EC 4.2.1.-
   H2O + a trans-docos-2-enoyl-[acp] <-> a (R)-3-hydroxybehenoyl-[acp]  (intracellular)

451. MNXR23868_i, EC 1.1.1.100
   H(+) + NADPH + a 3-oxo-octanoyl-[acp] <-> a (R)-3-hydroxyoctanoyl-[acp] + NADP(+)  (intracellular)
   Genes: MetaCyc_GIWK_3176_MONOMER

452. MNXR20007_i, EC 4.2.1.59
   H2O + a trans oct-2-enoyl-[acp] <-> a (R)-3-hydroxyoctanoyl-[acp]  (intracellular)

453. MNXR23871_i, EC 1.1.1.100
   H(+) + NADPH + a 3-oxo-decanoyl-[acp] <-> NADP(+) + an (R)-3-hydroxydecanoyl-[acp]  (intracellular)
   Genes: MetaCyc_GIWK_3176_MONOMER

454. MNXR20342_i, EC 4.2.1.59
   H2O + a trans-Δ2-decenoyl-[acp] <-> an (R)-3-hydroxydecanoyl-[acp]  (intracellular)

455. MNXR23874_i, EC 1.1.1.100
   H(+) + NADPH + a 3-oxo-dodecanoyl-[acp] <-> a (R)-3-hydroxydodecanoyl-[acp] + NADP(+)  (intracellular)
   Genes: MetaCyc_GIWK_3176_MONOMER

456. MNXR23875_i, EC 4.2.1.59
   H2O + a trans dodec-2-enoyl-[acp] <-> a (R)-3-hydroxydodecanoyl-[acp]  (intracellular)

457. MNXR64075_i, EC 1.1.1.100
   H(+) + a cis,cis-delta11,23-3-oxo-C42:2-[acp] + NADPH <-> a cis,cis-delta11,23-3-hydroxyC42:2-[acp] + NADP(+)  (intracellular)
   Genes: MetaCyc_GIWK_3176_MONOMER or MetaCyc_GIWK_1895_MONOMER or MetaCyc_GIWK_1924_MONOMER or MetaCyc_GIWK_3413_MONOMER

458. MNXR23861_i, EC 1.1.1.100
   H(+) + NADPH + an acetoacetyl-[acp] <-> NADP(+) + a (R)-3-hydroxybutanoyl-[acp]  (intracellular)
   Genes: MetaCyc_GIWK_3176_MONOMER or MetaCyc_GIWK_1895_MONOMER or MetaCyc_GIWK_1924_MONOMER or MetaCyc_GIWK_3413_MONOMER

459. MNXR20006_i, EC 4.2.1.59
   H2O + a crotonyl-[acp] <-> a (R)-3-hydroxybutanoyl-[acp]  (intracellular)

460. MNXR62733_i, EC 1.1.1.100
   H(+) + NADPH + 3-oxo-eicosatrienoyl-CoA <-> NADP(+) + 3-hydroxy-eicosatrienoyl-CoA  (intracellular)
   Genes: MetaCyc_GIWK_3176_MONOMER or MetaCyc_GIWK_1895_MONOMER or MetaCyc_GIWK_1924_MONOMER or MetaCyc_GIWK_3413_MONOMER

461. MNXR64086_i, EC 1.1.1.100
   H(+) + a cis-delta17-3-oxo-C36:1-[acp] + NADPH <-> a cis-delta17-3-hydroxyC36:1-[acp] + NADP(+)  (intracellular)
   Genes: MetaCyc_GIWK_3176_MONOMER

462. MNXR23864_i, EC 1.1.1.100
   H(+) + NADPH + a 3-oxo-hexanoyl-[acp] <-> an (R)-3-hydroxyhexanoyl-[acp] + NADP(+)  (intracellular)
   Genes: MetaCyc_GIWK_3176_MONOMER

463. MNXR23865_i, EC 4.2.1.59
   H2O + a trans hex-2-enoyl-[acp] <-> an (R)-3-hydroxyhexanoyl-[acp]  (intracellular)

464. MNXR20969_i, EC 1.1.1.100
   H(+) + a 3-oxo-cis-Δ9-hexadecenoyl-[acp] + NADPH <-> a 3R-hydroxy cis Δ9-hexadecenoyl-[acp] + NADP(+)  (intracellular)
   Genes: MetaCyc_GIWK_3176_MONOMER

465. MNXR20970_i, EC 4.2.1.59
   a 3R-hydroxy cis Δ9-hexadecenoyl-[acp] <-> a trans-Δ3-cis-Δ9-hexadecenoyl-[acp] + H2O  (intracellular)

466. MNXR62742_i, EC 1.1.1.100
   H(+) + NADPH + a 3-oxo-docosapentaenoyl [acp] <-> NADP(+) + 3R-hydroxy-docosapentaenoyl [acp]  (intracellular)
   Genes: MetaCyc_GIWK_3176_MONOMER

467. MNXR64080_i, EC 1.1.1.100
   H(+) + a cis-delta5-3-oxo-C24:1-[acp] + NADPH <-> a cis-delta5-3-hydroxyC24:1-[acp] + NADP(+)  (intracellular)
   Genes: MetaCyc_GIWK_3176_MONOMER

468. MNXR23932_i, EC 1.1.1.100
   H(+) + a 3-oxo-stearoyl-[acp] + NADPH <-> a (R)-3-hydroxystearoyl-[acp] + NADP(+)  (intracellular)
   Genes: MetaCyc_GIWK_3176_MONOMER

469. MNXR23933_i, EC 4.2.1.59
   a trans-octadec-2-enoyl-[acp] + H2O <-> a (R)-3-hydroxystearoyl-[acp]  (intracellular)

470. MNXR21510_i, EC 1.1.1.100
   H(+) + a 3-oxo-pimelyl-[acp] methyl ester + NADPH <-> a 3R-hydroxypimelyl-[acp] methyl ester + NADP(+)  (intracellular)
   Genes: MetaCyc_GIWK_3176_MONOMER

471. MNXR64085_i, EC 1.1.1.100
   H(+) + a cis,cis-delta11,29-3-oxo-C48:2-[acp] + NADPH <-> a cis,cis-delta11,29-3-hydroxy C48:2-[acp] + NADP(+)  (intracellular)
   Genes: MetaCyc_GIWK_3176_MONOMER or MetaCyc_GIWK_1895_MONOMER or MetaCyc_GIWK_1924_MONOMER or MetaCyc_GIWK_3413_MONOMER

472. MNXR20965_i, EC 1.1.1.100
   H(+) + a 3-oxo-cis-Δ7-tetradecenoyl-[acp] + NADPH <-> a 3R-hydroxy cis Δ7-tetradecenoyl-[acp] + NADP(+)  (intracellular)
   Genes: MetaCyc_GIWK_3176_MONOMER or MetaCyc_GIWK_1895_MONOMER or MetaCyc_GIWK_1924_MONOMER or MetaCyc_GIWK_3413_MONOMER

473. MNXR20966_i, EC 4.2.1.59
   a 3R-hydroxy cis Δ7-tetradecenoyl-[acp] <-> a trans-Δ3-cis-Δ7-tetradecenoyl-[acp] + H2O  (intracellular)

474. MNXR23892_i, EC 1.1.1.100
   H(+) + a 3-oxo-cis-vaccenoyl-[acp] + NADPH <-> a (R)-3-hydroxy-cis-vaccenoyl-[acp] + NADP(+)  (intracellular)
   Genes: MetaCyc_GIWK_3176_MONOMER

475. MNXR23893_i, EC 4.2.1.59
   a (R)-3-hydroxy-cis-vaccenoyl-[acp] <-> a cis-vaccen-2-enoyl-[acp] + H2O  (intracellular)

476. MNXR64012_i, EC 1.1.1.100
   H(+) + a cis-delta19-3-oxo-C38:1-[acp] + NADPH <-> a cis-delta19-3-hydroxyC38:1-[acp] + NADP(+)  (intracellular)
   Genes: MetaCyc_GIWK_3176_MONOMER

477. MNXR64043_i, EC 1.1.1.100
   H(+) + a cis-delta21-3-oxo-C40:1-[acp] + NADPH <-> a cis-delta21-3-hydroxyC40:1-[acp] + NADP(+)  (intracellular)
   Genes: MetaCyc_GIWK_3176_MONOMER

478. MNXR23882_i, EC 1.1.1.100
   H(+) + NADPH + a 3-oxo-palmitoyl-[acp] <-> an (R)-3-hydroxypalmitoyl-[acp] + NADP(+)  (intracellular)
   Genes: MetaCyc_GIWK_3176_MONOMER

479. MNXR20008_i, EC 4.2.1.59
   H2O + a trans hexadecenoyl-[acp] <-> an (R)-3-hydroxypalmitoyl-[acp]  (intracellular)

480. MNXR64021_i, EC 1.1.1.100
   H(+) + a cis-delta11-3-oxo-C30:1-[acp] + NADPH <-> a cis-delta11-3-hydroxyC30:1-[acp] + NADP(+)  (intracellular)
   Genes: MetaCyc_GIWK_3176_MONOMER

481. MNXR64035_i, EC 1.1.1.100
   H(+) + a cis-delta9-3-oxo-C28:1-[acp] + NADPH <-> a cis-delta9-3-hydroxyC28:1-[acp] + NADP(+)  (intracellular)
   Genes: MetaCyc_GIWK_3176_MONOMER

482. trans-1,2-dihydrobenzene-1,2-diol:NADP+ oxidoreductase (MNXR14671_i), EC 1.3.1.20
   (1R,2R)-cyclohexa-3,5-diene-1,2-diol + NADP(+) <-> H(+) + catechol + NADPH  (intracellular)
   Genes: MetaCyc_GIWK_1304_MONOMER

483. pyruvate:NADP+ 2-oxidoreductase (CoA-acetylating) (MNXR6962_i), EC 1.2.1.51
   CO(2) + acetyl-CoA(4-) + NADPH <-> CoA + pyruvate + NADP(+)  (intracellular)
   Genes: MetaCyc_GIWK_1077_MONOMER or MetaCyc_GIWK_1079_MONOMER or MetaCyc_GIWK_2133_MONOMER

484. RXN-14023
   glycolaldehyde + H(+) + NADPH <-> ethylene glycol + NADP(+)  (intracellular)
   Genes: MetaCyc_GIWK_2281_MONOMER or MetaCyc_GIWK_1386_MONOMER or MetaCyc_GIWK_3344_MONOMER

485. MNXR62516_i, EC 1.2.1.-
   H(+) + H(+) + apo-4'-lycopenoate + NADPH <-> apo-4'-lycopenal + H2O + NADP(+)  (intracellular)
   Genes: MetaCyc_GIWK_2281_MONOMER

486. MNXR20300_i, EC 1.3.1.34
   H(+) + trans-Δ2, cis-Δ4-decadienoyl-CoA + NADPH <-> NADP(+) + trans-dec-2-enoyl-CoA  (intracellular)
   Genes: MetaCyc_GIWK_2086_MONOMER

487. MNXR22954_i, EC 1.3.1.34
   H(+) + NADP(+) + a trans-3-enoyl-CoA <-> a 2-trans-4-cis-dienoyl-CoA + NADPH  (intracellular)
   Genes: MetaCyc_GIWK_2086_MONOMER

488. MNXR22202_i, EC 1.3.1.34
   NADPH + a trans-2,trans-4-dienoyl-CoA <-> NADP(+) + a trans-3-enoyl-CoA  (intracellular)
   Genes: MetaCyc_GIWK_2086_MONOMER

489. MNXR22990_i, EC 1.3.1.34
   H(+) + NADPH + a trans-2,trans-4-dienoyl-CoA <-> a trans-2-enoyl-CoA + NADP(+)  (intracellular)
   Genes: MetaCyc_GIWK_2086_MONOMER

490. MNXR9994_i, EC 1.1.1.201
   H(+) + 3alpha,12alpha-dihydroxy-7-oxo-5beta-cholanate + NADPH <-> 7-epicholate + NADP(+)  (intracellular)

491. 12beta-hydroxysteroid:NADP+ 12-oxidoreductase (MNXR6898_i), EC 1.1.1.238
   H(+) + 3alpha,7alpha-dihydroxy-12-oxo-5beta-cholanate + NADPH <-> 3alpha,7alpha,12beta-trihydroxy-5beta-cholanate + NADP(+)  (intracellular)

492. 2-Acetolactate pyruvate-lyase (carboxylating) (MNXR56370_i), EC 2.2.1.6
   pyruvate + 2-Hydroxyethyl-ThPP <-> H(+) + 2-acetyllactate + Thiamine diphosphate  (intracellular)
   Genes: Clole_1708 or Clole_2847 or Clole_2858 or Clole_2859

493. MNXR57101_i, EC 2.7.6.2
   H(+) + AMP + Thiamine diphosphate <-> ATP + thiamine(1+)  (intracellular)
   Genes: MetaCyc_GIWK_1886_MONOMER

494. MNXR5047_i, EC 3.1.3.2
   H2O + thiamine(1+) monophosphate(2-) <-> thiamine(1+) + phosphate  (intracellular)
   Genes: MetaCyc_GIWK_1852_MONOMER

495. MNXR61920_i, EC 1.1.2.4
   2 H(+) + 2 a reduced c-type cytochrome + pyruvate <-> 2 ferricytochrome c + (R)-lactate  (intracellular)
   Genes: MetaCyc_GIWK_4309_MONOMER

496. (R)-2-hydroxy-acid:acceptor 2-oxidoreductase (MNXR56597_i), EC 1.1.99.6
   pyruvate + AH2 <-> (R)-lactate + an oxidized electron acceptor  (intracellular)
   Genes: MetaCyc_GIWK_2256_MONOMER

497. MNXR20687_i
   acetoacetate + L-3-aminobutanoyl-CoA(3-) <-> acetyl-CoA(4-) + (5S)-5-amino-3-oxohexanoic acid zwitterion  (intracellular)

498. Acetyl-CoA:2-deoxystreptamine-antibiotic N3'-acetyltransferase (MNXR56842_i), EC 2.3.1.81
   CoA + N(3')-acetyl-2-deoxystreptamine antibiotic <-> a 2-deoxystreptamine antibiotic + acetyl-CoA(4-)  (intracellular)
   Genes: MetaCyc_GIWK_3400_MONOMER

499. Acetyl-CoA:chloramphenicol O3-acetyltransferase (MNXR7792_i), EC 2.3.1.28
   CoA + chloramphenicol 3-acetate <-> acetyl-CoA(4-) + chloramphenicol  (intracellular)
   Genes: MetaCyc_GIWK_2984_MONOMER or MetaCyc_GIWK_2092_MONOMER

500. MNXR59098_i, EC 3.2.1.135, 3.2.1.41, 3.2.1.54
   H2O + pullulans <-> alpha-maltotriose  (intracellular)
   Genes: MetaCyc_GIWK_1905_MONOMER or MetaCyc_GIWK_3057_MONOMER

501. 3-Ketolactose galactohydrolase (MNXR59713_i), EC 3.2.1.23
   H2O + 3'-ketolactose <-> beta-D-glucose + 3-keto-beta-D-galactose  (intracellular)
   Genes: MetaCyc_GIWK_302_MONOMER or MetaCyc_GIWK_3448_MONOMER or MetaCyc_GIWK_3850_MONOMER

502. MNXR61892_i, EC 3.2.1.108, 3.2.1.23
   H2O + alpha-lactose <-> beta-D-glucose + beta-D-galactose  (intracellular)
   Genes: MetaCyc_GIWK_302_MONOMER or MetaCyc_GIWK_3448_MONOMER or MetaCyc_GIWK_3850_MONOMER

503. MNXR24841_i, EC 3.2.1.93
   H2O + alpha,alpha-trehalose 6-phosphate(2-) <-> beta-D-glucose + beta-D-glucose 6-phosphate(2-)  (intracellular)
   Genes: MetaCyc_GIWK_3594_MONOMER

504. MNXR19767_i, EC 3.2.1.39
   H2O + a 1,3-β-D-glucan <-> beta-D-glucose + a 1,3-β-D-glucan  (intracellular)
   Genes: MetaCyc_GIWK_4123_MONOMER

505. MNXR61839_i, EC 3.2.1.86
   H2O + 6-phosphonato-beta-D-glucosyl-(1->4)-D-glucose(2-) <-> beta-D-glucose + beta-D-glucose 6-phosphate(2-)  (intracellular)
   Genes: MetaCyc_GIWK_4066_MONOMER

506. MNXR63104_i, EC 3.2.1.21
   H2O + neolinustatin <-> beta-D-glucose + lotaustralin  (intracellular)
   Genes: MetaCyc_GIWK_623_MONOMER or MetaCyc_GIWK_744_MONOMER or MetaCyc_GIWK_1743_MONOMER or MetaCyc_GIWK_2706_MONOMER or MetaCyc_GIWK_3275_MONOMER

507. MNXR49061_i, EC 3.2.1.21
   beta-D-glucose + a non glucosylated glucose acceptor <-> beta-D-glucoside + H2O  (intracellular)
   Genes: MetaCyc_GIWK_623_MONOMER or MetaCyc_GIWK_744_MONOMER or MetaCyc_GIWK_1743_MONOMER or MetaCyc_GIWK_2706_MONOMER or MetaCyc_GIWK_3275_MONOMER

508. MNXR63103_i, EC 3.2.1.21
   H2O + linustatin <-> beta-D-glucose + linamarin  (intracellular)
   Genes: MetaCyc_GIWK_623_MONOMER or MetaCyc_GIWK_744_MONOMER or MetaCyc_GIWK_1743_MONOMER or MetaCyc_GIWK_2706_MONOMER or MetaCyc_GIWK_3275_MONOMER

509. MNXR23025_i, EC 3.2.1.21
   H2O + cis-beta-D-glucosyl-2-hydroxycinnamate <-> beta-D-glucose + cis-2-coumarate  (intracellular)
   Genes: MetaCyc_GIWK_623_MONOMER or MetaCyc_GIWK_744_MONOMER or MetaCyc_GIWK_1743_MONOMER or MetaCyc_GIWK_2706_MONOMER or MetaCyc_GIWK_3275_MONOMER

510. MNXR63102_i, EC 3.2.1.21
   H2O + (R)-4-hydroxymandelonitrile beta-D-glucoside <-> beta-D-glucose + hydrogen cyanide + 4-hydroxybenzaldehyde  (intracellular)
   Genes: MetaCyc_GIWK_623_MONOMER or MetaCyc_GIWK_744_MONOMER or MetaCyc_GIWK_1743_MONOMER or MetaCyc_GIWK_2706_MONOMER or MetaCyc_GIWK_3275_MONOMER

511. MNXR19759_i, EC 3.2.1.26
   beta-D-fructofuranose + beta-D-glucose 6-phosphate(2-) <-> sucrose 6(F)-phosphate(2-) + H2O  (intracellular)
   Genes: MetaCyc_GIWK_55_MONOMER

512. MNXR63976_i, EC 3.2.1.86
   H2O + methyl β-D-glucoside 6-phosphate <-> methanol + beta-D-glucose 6-phosphate(2-)  (intracellular)
   Genes: MetaCyc_GIWK_4066_MONOMER

513. methanol:hydrogen-peroxide oxidoreductase (MNXR4427_i), EC 1.11.1.21, 1.11.1.6, 1.11.1.7
   2 H2O + formaldehyde <-> methanol + hydrogen peroxide  (intracellular)
   Genes: Clole_0145 or Clole_2655

514. MNXR21002_i, EC 3.1.1.1
   H(+) + methanol + indole-3-acetate <-> methyl indole-3-acetate + H2O  (intracellular)
   Genes: MetaCyc_GIWK_3990_MONOMER

515. MNXR24752_i, EC 3.1.1.1
   H(+) + methanol + salicylate <-> methyl salicylate + H2O  (intracellular)
   Genes: MetaCyc_GIWK_3990_MONOMER

516. MNXR62209_i, EC 3.1.1.1
   H2O + methyl (-)-jasmonate <-> H(+) + methanol + jasmonate  (intracellular)
   Genes: MetaCyc_GIWK_3990_MONOMER

517. MNXR22497_i, EC 3.1.1.11
   methanol + a homogalacturonan <-> methylesterified 1,4-α-D-galacturonosyl + H2O  (intracellular)
   Genes: MetaCyc_GIWK_1319_MONOMER or MetaCyc_GIWK_2924_MONOMER

518. MNXR37225_i, EC 3.1.1.11
   H2O + a pectin <-> methanol + a pectate  (intracellular)
   Genes: MetaCyc_GIWK_1319_MONOMER or MetaCyc_GIWK_2924_MONOMER

519. MNXR15029_i, EC 4.2.2.9
   a pectate <-> a pectate + 4-(4-deoxy-alpha-D-gluc-4-enuronosyl)-D-galacturonate  (intracellular)
   Genes: MetaCyc_GIWK_329_MONOMER or MetaCyc_GIWK_754_MONOMER

520. MNXR20019_i, EC 4.2.2.2
   a pectate <-> a pectate + a pectate oligosaccharide with 4-(4-deoxy-α-D-galact-4-enuronosyl)-D-galacturonate end  (intracellular)
   Genes: MetaCyc_GIWK_4006_MONOMER

521. MNXR22117_i, EC 3.2.1.23
   H2O + XLXG xyloglucan oligosaccharide <-> beta-D-galactose + XXXG xyloglucan oligosaccharide  (intracellular)
   Genes: MetaCyc_GIWK_302_MONOMER or MetaCyc_GIWK_3448_MONOMER or MetaCyc_GIWK_3850_MONOMER

522. MNXR22116_i, EC 3.2.1.23
   H2O + XXLG xyloglucan oligosaccharide <-> beta-D-galactose + XXXG xyloglucan oligosaccharide  (intracellular)
   Genes: MetaCyc_GIWK_302_MONOMER or MetaCyc_GIWK_3448_MONOMER or MetaCyc_GIWK_3850_MONOMER

523. RXN3O-1803
   a palmitoyl-[acp] + a malonyl-[acp] <-> a 3-oxo-stearoyl-[acp] + CO(2) + holo-[acyl-carrier protein]  (intracellular)

524. MNXR37889_i, EC 3.1.2.14
   petroselinate + holo-[acyl-carrier protein] <-> a petroselinoyl-[acp] + H2O  (intracellular)

525. MNXR36854_i, EC 3.1.2.14
   H2O + an oleoyl-[acp] <-> oleate + holo-[acyl-carrier protein]  (intracellular)

526. MNXR37887_i, EC 3.1.2.14
   H2O + a palmitoyl-[acp] <-> H(+) + palmitate + holo-[acyl-carrier protein]  (intracellular)

527. MNXR22237_i, EC 3.1.1.1
   H2O + an all-trans-retinyl ester <-> oleate + all-trans-retinol  (intracellular)
   Genes: MetaCyc_GIWK_3990_MONOMER

528. MNXR55115_i, EC 3.5.1.6
   H(+) + H(+) + 3-ureido-isobutyrate + H2O <-> CO(2) + NH4(+) + (R)-3-aminoisobutyric acid zwitterion  (intracellular)

529. MNXR62388_i, EC 2.3.1.180
   a 3-oxo-glutaryl-[acp] methyl ester + CoA + CO(2) <-> a malonyl-[acp] + malonyl-CoA methyl ester  (intracellular)
   Genes: MetaCyc_GIWK_3180_MONOMER

530. MNXR444_i, EC 4.2.1.3
   H2O + cis-aconitate(3-) <-> D-threo-isocitrate(3-)  (intracellular)

531. R09093 (MNXR18591_i)
   (6R)-5,10-methylenetetrahydrofolate + H2O <-> formaldehyde + (6S)-5,6,7,8-tetrahydrofolate  (intracellular)

532. MNXR62026_i, EC 2.1.2.9
   (6S)-5,6,7,8-tetrahydrofolate + N-formylmethionyl-tRNA(fMet) <-> 10-formyltetrahydrofolate(2-) + L-methionyl-tRNA(fMet)  (intracellular)
   Genes: MetaCyc_GIWK_1878_MONOMER